Parabacteroides johnsonii DSM 18315 (cgj-tang/MAMBO_MCMC_run): Nucleotide interconversion
Organism: Parabacteroides johnsonii DSM 18315
11 reactions and 6 genes.
The model file names no subsystems; reactions are grouped by the subsystem or pathway that their identifiers have in BiGG, VMH, KEGG or MetaCyc, so a group may be only a fragment of its pathway.

- AMP + dTTP <=> ADP + dTDP in the cytosol. adenylate kinase (dTTP), encoded by 537006.5.peg.2463.
- AMP + dUTP <=> ADP + dUDP in the cytosol. adenylate kinase (dUTP), encoded by 537006.5.peg.2463.
- ATP + dUMP <=> ADP + dUDP in the cytosol. ATP:dUMP phosphotransferase (EC 3.2.1.18), encoded by 0000000.0.peg.214.
- AMP + CTP <=> ADP + CDP in the cytosol. adenylate kinase (CTP), encoded by 537006.5.peg.2463.
- AMP + dATP <=> ADP + dADP in the cytosol. adenylate kinase (dATP), encoded by 537006.5.peg.2463.
- ATP + dAMP(2-) <=> ADP + dADP in the cytosol. ATP:AMP phosphotransferase Purine metabolism EC:2.7.4.11, encoded by 0000000.0.peg.2463.
- AMP + dCTP <=> ADP + dCDP in the cytosol. adenylate kinase (dCTP), encoded by 537006.5.peg.2463.
- AMP + dGTP <=> ADP + dGDP in the cytosol. adenylate kinase (dGTP), encoded by 537006.5.peg.2463.
- Cytidine + ITP(3-) => CMP + proton + IDP(3-) in the cytosol. ITPcytidine 5-phosphotransferase (EC 2.7.4.14), encoded by 0000000.0.peg.1521 or 0000000.0.peg.3347.
- Cytidine + UTP => CMP + proton + UDP in the cytosol. UTPcytidine 5-phosphotransferase (EC 2.7.1.48), encoded by 0000000.0.peg.378.
- AMP + UTP <=> ADP + UDP in the cytosol. Uridine triphosphate:AMP phosphotransferase (EC 2.7.4.10), encoded by 537006.5.peg.2463.